Reactions with no subsystem in Mycoplasma pneumoniae 309 (part 2 of 2)
Subsystem of Path2Models BMID000000141213, a genome-scale metabolic model of Mycoplasma pneumoniae 309. It holds 174 reactions and 82 genes.

reaction | equation | compartment | EC | gene rule | PMID
MNXR37944_i | a tRNA precursor with a 5' extension and a long 3' trailer ⇌ a tRNA precursor with a 5' extension + a nucleoside monophosphate | intracellular | 3.1.13.1 | MetaCyc_GJU8_256_MONOMER | -
MNXR36856_i | ATP + DNA ⇌ ADP + a double stranded DNA with 5'-terminal phosphate + phosphate | intracellular | 3.1.21.3 | MetaCyc_GJU8_555_MONOMER | -
MNXR36914_i | DNA + 2,6-diamino-5-formamido-4-hydroxypyrimidine ⇌ a DNA containing ring-opened 7-methylguanine + H2O | intracellular | 3.2.2.23 | MetaCyc_GJU8_409_MONOMER | -
MNXR4373_i: diphosphate phosphohydrolase | H(+) + 2 phosphate ⇌ diphosphate(3-) + H2O | intracellular | 3.6.1.1 | MetaCyc_GJU8_579_MONOMER | -
MNXR14612_i | diphosphate(3-) + RNA ⇌ RNA + ribonucleoside triphosphate | intracellular | 2.7.7.48, 2.7.7.6 | MetaCyc_GJU8_26_MONOMER or MetaCyc_GJU8_204_MONOMER or MetaCyc_GJU8_564_MONOMER | -
MNXR61660_i | RNA + H2O ⇌ a 3' phosphooligonucleotide + nucleoside 3'-phosphate | intracellular | 3.1.27.1, 3.1.27.5 | MetaCyc_GJU8_294_MONOMER | -
MNXR24126_i | diphosphate(3-) + AMP + a tRNA 2-thiouridine34 + a [TusE sulfur carrier protein]-L-cysteine ⇌ a tRNA uridine34 + a [TusE sulfur carrier protein]-S-sulfanylcysteine + ATP | intracellular | - | MetaCyc_GJU8_460_MONOMER | -
MNXR63945_i | H(+) + diphosphate(3-) + GTP ⇌ H(+) + guanosine 3'-diphosphate 5'-triphosphate + H2O | intracellular | 3.1.7.2 | MetaCyc_GJU8_428_MONOMER | -
MNXR63196_i | 2 H(+) + diphosphate(3-) + AMP + a [tRNAIle2]-2-lysidine34 ⇌ a [tRNAIle2]-cytidine34 + ATP + L-lysinium(1+) | intracellular | 6.3.4.19 | MetaCyc_GJU8_235_MONOMER | -
MNXR24017_i | diphosphate(3-) + a carboxy-adenylated-[ThiS sulfur-carrier protein] ⇌ a ThiS sulfur-carrier protein + ATP | intracellular | 2.7.7.73 | - | -
MNXR24802_i | 2-iminoacetate + 1-deoxy-D-xylulose 5-phosphate(2-) + a thiocarboxy-adenylated-[ThiS-Protein] ⇌ a ThiS sulfur-carrier protein + 2 H2O + (R,Z)- 2-(2-carboxy-4-methylthiazol-5(2H)-ylidene)ethyl phosphate | intracellular | 2.8.1.10 | - | -
MNXR24114_i | H(+) + an apo glycine-cleavage complex H protein + lipoate + ATP ⇌ diphosphate(3-) + AMP + a [glycine-cleavage complex H protein] N6-lipoyl-L-lysine | intracellular | 2.7.7.63 | MetaCyc_GJU8_419_MONOMER | -
MNXR62752_i | a [lipoyl-carrier protein] N6-lipoyl-L-lysine + glycine cleavage system lipoyl carrier ⇌ a [glycine-cleavage complex H protein] N6-lipoyl-L-lysine + lipoylprotein | intracellular | 2.3.1.200 | - | -
MNXR62758_i | AMP + a [glycine-cleavage complex H protein] N6-lipoyl-L-lysine ⇌ an apo glycine-cleavage complex H protein + lipoyl-AMP(1-) | intracellular | 2.7.7.63 | MetaCyc_GJU8_419_MONOMER | -
MNXR63595_i | AMP + a [lipoyl-carrier protein] N6-lipoyl-L-lysine ⇌ lipoyl-AMP(1-) + lipoylprotein | intracellular | 2.7.7.63 | MetaCyc_GJU8_419_MONOMER | -
MNXR62751_i | H2O + a [lipoyl-carrier protein] N6-lipoyl-L-lysine ⇌ lipoate + lipoylprotein | intracellular | 3.5.1.- | - | -
MNXR59196_i: Glycerophosphodiester glycerophosphohydrolase | H2O + glycerol 1-phosphodiester ⇌ H(+) + sn-glycerol 3-phosphate(2-) + a primary alcohol | intracellular | 3.1.4.46 | MetaCyc_GJU8_458_MONOMER or MetaCyc_GJU8_620_MONOMER | -
RXN-13805 | hexadecanedioyl-CoA: C37H60N7O19P3S + sn-glycerol 3-phosphate(2-) ⇌ CoA + 1-C16:0-DCA-2-LPA: C19H35O9P | intracellular | - | MetaCyc_GJU8_373_MONOMER or MetaCyc_GJU8_598_MONOMER | -
MNXR59194_i: UDP-galactose:sn-glycerol-3-phosphate 2-alpha-D-galactosyltransferase | H(+) + UDP + 2-(alpha-D-galactosyl)-sn-glycerol 3-phosphate(2-) ⇌ sn-glycerol 3-phosphate(2-) + UDP-alpha-D-galactose | intracellular | 2.4.1.137 | MetaCyc_GJU8_531_MONOMER | -
MNXR61130_i: acyl-ACP:sn-glycerol-3-phosphate 1-O-acyltransferase | sn-glycerol 3-phosphate(2-) + acyl-[acyl-carrier protein] ⇌ 1-acyl-sn-glycerol 3-phosphate + holo-[acyl-carrier protein] | intracellular | 2.3.1.15 | MetaCyc_GJU8_373_MONOMER or MetaCyc_GJU8_598_MONOMER | -
MNXR61131_i: acyl-ACP:1-acyl-sn-glycerol-3-phosphate 2-O-acyltransferase | a 1,2-diacylglycerol-3-phosphate + holo-[acyl-carrier protein] ⇌ 1-acyl-sn-glycerol 3-phosphate + acyl-[acyl-carrier protein] | intracellular | 2.3.1.51 | MetaCyc_GJU8_313_MONOMER | -
MNXR63931_i | a 1,2-diacylglycerol-3-phosphate + holo-[acyl-carrier protein] ⇌ 1-acyl-sn-glycerol 3-phosphate + a 2,3,4-saturated fatty acyl-[acp] | intracellular | 2.3.1.51 | - | -
MNXR38007_i | 1-palmitoyl-sn-glycerol 3-phosphate + a palmitoyl-[acp] ⇌ dipalmitoyl phosphatidate + holo-[acyl-carrier protein] | intracellular | 2.3.1.51 | - | -
MNXR63856_i | sn-glycerol 1-phosphate(2-) + a diacylglycerol prolipoprotein ⇌ a prolipoprotein + sn-glycerol 3-phosphate(2-) | intracellular | - | MetaCyc_GJU8_237_MONOMER | -
MNXR61799_i | a prolipoprotein + H2O ⇌ a cleaved lipoprotein signal peptide + lipoprotein | intracellular | 3.4.23.36 | MetaCyc_GJU8_307_MONOMER | -
MNXR63900_i | L-glutamine residue + sn-glycerol 3-phosphate(2-) ⇌ an ubiquinol + glycerone phosphate | intracellular | 1.1.5.3 | - | -
MNXR48354_i | a tRNA pseudouridine38-40 ⇌ a tRNA uridine38-40 | intracellular | 5.4.99.12 | MetaCyc_GJU8_209_MONOMER or MetaCyc_GJU8_306_MONOMER or MetaCyc_GJU8_600_MONOMER | -
MNXR55552_i | H(+) + guanosine 3',5'-bis(diphosphate) + AMP ⇌ ATP + GDP(2-) | intracellular | 2.7.6.5 | MetaCyc_GJU8_428_MONOMER | -
MNXR63988_i | H2O + dGDP + an oxidized NrdH glutaredoxin-like protein ⇌ GDP(2-) + a reduced NrdH glutaredoxin-like protein | intracellular | 1.17.4.- | - | -
MNXR62119_i | CDP + an oxidized NrdH glutaredoxin-like protein ⇌ H2O + dCDP + a reduced NrdH glutaredoxin-like protein | intracellular | 1.17.4.- | - | -
MNXR63986_i | UDP + a reduced NrdH glutaredoxin-like protein ⇌ H2O + dUDP + an oxidized NrdH glutaredoxin-like protein | intracellular | 1.17.4.- | - | -
MNXR63987_i | H2O + dADP + an oxidized NrdH glutaredoxin-like protein ⇌ ADP + a reduced NrdH glutaredoxin-like protein | intracellular | 1.17.4.- | - | -
MNXR62026_i | (6S)-5,6,7,8-tetrahydrofolate + N-formylmethionyl-tRNA(fMet) ⇌ 10-formyltetrahydrofolate(2-) + L-methionyl-tRNA(fMet) | intracellular | 2.1.2.9 | MetaCyc_GJU8_595_MONOMER | -
AMINOPARATHION-PHOSPHATASE-RXN | amino-parathion: C10H16NO3PS + H2O ⇌ H(+) + diethylthiophosphate + 4-aminophenol | intracellular | - | MetaCyc_GJU8_545_MONOMER | -
MNXR15511_i: R03979 | H2O + aryl dialkyl phosphate ⇌ phenol + dialkyl phosphate | intracellular | 3.1.8.1 | MetaCyc_GJU8_545_MONOMER | -
MNXR23433_i | H2O + parathion-methyl ⇌ 2 H(+) + dimethylthiophosphate + 4-nitrophenolate | intracellular | 3.1.8.1 | MetaCyc_GJU8_545_MONOMER | -
MNXR24194_i | a DNA segment ⇌ a DNA segment in reverse orientation | intracellular | 5.99.1.- | MetaCyc_GJU8_538_MONOMER | -
MNXR24160_i | L-cysteine zwitterion + an L-cysteine desulfurase ⇌ L-alanine zwitterion + an [L-cysteine desulfurase]-S-sulfanyl-L-cysteine | intracellular | 2.8.1.7 | MetaCyc_GJU8_535_MONOMER | -
MNXR49618_i | an L-cysteine desulfurase + S-sulfanyl-[acceptor] ⇌ an [L-cysteine desulfurase]-S-sulfanyl-L-cysteine + a sulfur acceptor | intracellular | - | MetaCyc_GJU8_535_MONOMER | -
MNXR62633_i | H(+) + L-cysteine zwitterion + a sulfur acceptor ⇌ L-alanine zwitterion + S-sulfanyl-[acceptor] | intracellular | 2.8.1.7 | MetaCyc_GJU8_535_MONOMER | -
MNXR49832_i | L-cysteine zwitterion + a [ThiI sulfur-carrier protein]-L-cysteine ⇌ a [ThiI sulfur-carrier protein]-S-sulfanylcysteine + L-alanine zwitterion | intracellular | 2.8.1.7 | MetaCyc_GJU8_535_MONOMER | -
MNXR24016_i | a ThiI sulfur-carrier protein + AMP + a thiocarboxy-adenylated-[ThiS-Protein] ⇌ a [ThiI sulfur-carrier protein]-S-sulfanylcysteine + a carboxy-adenylated-[ThiS sulfur-carrier protein] | intracellular | - | - | -
MNXR63492_i | myo-inositol + D-galactosylononitol ⇌ 1D-4-O-methyl-myo-inositol + galactinol | intracellular | 2.4.1.- | MetaCyc_GJU8_531_MONOMER | -
MNXR19655_i | DNA combined with exogenous DNA to form a recombinational junction ⇌ resolution of recombinational junction formation of two intact strands | intracellular | 3.1.22.4 | MetaCyc_GJU8_456_MONOMER | -
MNXR63871_i | ADP + single-stranded DNA + phosphate ⇌ a supercoiled duplex DNA + ATP | intracellular | - | MetaCyc_GJU8_245_MONOMER or MetaCyc_GJU8_363_MONOMER or MetaCyc_GJU8_364_MONOMER or MetaCyc_GJU8_418_MONOMER | -
MNXR24139_i | an AP(apurinic or apyrimidinic) site created by glycosylic bond cleavage ⇌ a damaged DNA (purine or pyrimidine) | intracellular | 3.2.2.23 | MetaCyc_GJU8_409_MONOMER | -
MNXR63873_i | single-stranded DNA ⇌ a short RNA Segment | intracellular | 2.7.7.- | MetaCyc_GJU8_14_MONOMER or MetaCyc_GJU8_376_MONOMER | -
MNXR8202_i: fluoroacetaldehyde:L-threonine aldehydetransferase | 4-fluoro-L-threonine zwitterion + acetaldehyde ⇌ L-threonine zwitterion + fluoroacetaldehyde | intracellular | 2.2.1.8 | MetaCyc_GJU8_630_MONOMER | -
MNXR2316_i | (6R)-5,10-methenyltetrahydrofolate + ADP + phosphate ⇌ (6S)-5-formyltetrahydrofolate(2-) + ATP | intracellular | 6.3.3.2 | MetaCyc_GJU8_371_MONOMER | -
MNXR61742_i | protein polypeptide chain ⇌ a peptide | intracellular | 3.4.11.15, 3.4.11.20, 3.4.11.21, 3.4.11.3, 3.4.11.6, 3.4.18.1, 3.4.21.-, 3.4.21.1, 3.4.21.10, 3.4.21.100, 3.4.21.102, 3.4.21.103, 3.4.21.106, 3.4.21.107, 3.4.21.108, 3.4.21.109, 3.4.21.112, 3.4.21.117, 3.4.21.118, 3.4.21.12, 3.4.21.19, 3.4.21.2, 3.4.21.20, 3.4.21.25, 3.4.21.26, 3.4.21.3, 3.4.21.34, 3.4.21.35, 3.4.21.36, 3.4.21.37, 3.4.21.39, 3.4.21.4, 3.4.21.48, 3.4.21.49, 3.4.21.50, 3.4.21.53, 3.4.21.57, 3.4.21.59, 3.4.21.61, 3.4.21.62, 3.4.21.63, 3.4.21.64, 3.4.21.65, 3.4.21.66, 3.4.21.67, 3.4.21.70, 3.4.21.71, 3.4.21.76, 3.4.21.78, 3.4.21.79, 3.4.21.80, 3.4.21.81, 3.4.21.82, 3.4.21.90, 3.4.21.91, 3.4.21.92, 3.4.21.93, 3.4.21.94, 3.4.21.96, 3.4.21.97, 3.4.21.99, 3.4.22.1, 3.4.22.10, 3.4.22.15, 3.4.22.16, 3.4.22.2, 3.4.22.25, 3.4.22.27, 3.4.22.3, 3.4.22.30, 3.4.22.31, 3.4.22.32, 3.4.22.33, 3.4.22.34, 3.4.22.35, 3.4.22.37, 3.4.22.38, 3.4.22.39, 3.4.22.41, 3.4.22.42, 3.4.22.43, 3.4.22.44, 3.4.22.46, 3.4.22.47, 3.4.22.48, 3.4.22.50, 3.4.22.51, 3.4.22.52, 3.4.22.6, 3.4.22.67, 3.4.22.7, 3.4.22.8, 3.4.23.1, 3.4.23.12, 3.4.23.16, 3.4.23.18, 3.4.23.19, 3.4.23.2, 3.4.23.20, 3.4.23.21, 3.4.23.22, 3.4.23.23, 3.4.23.24, 3.4.23.25, 3.4.23.26, 3.4.23.28, 3.4.23.29, 3.4.23.3, 3.4.23.30, 3.4.23.31, 3.4.23.32, 3.4.23.34, 3.4.23.40, 3.4.23.41, 3.4.23.42, 3.4.23.44, 3.4.23.47, 3.4.23.49, 3.4.23.5, 3.4.24.1, 3.4.24.11, 3.4.24.12, 3.4.24.15, 3.4.24.17, 3.4.24.18, 3.4.24.20, 3.4.24.21, 3.4.24.22, 3.4.24.23, 3.4.24.24, 3.4.24.25, 3.4.24.26, 3.4.24.27, 3.4.24.28, 3.4.24.29, 3.4.24.30, 3.4.24.31, 3.4.24.33, 3.4.24.34, 3.4.24.35, 3.4.24.36, 3.4.24.37, 3.4.24.38, 3.4.24.39, 3.4.24.40, 3.4.24.41, 3.4.24.42, 3.4.24.43, 3.4.24.44, 3.4.24.45, 3.4.24.46, 3.4.24.47, 3.4.24.48, 3.4.24.49, 3.4.24.50, 3.4.24.51, 3.4.24.52, 3.4.24.53, 3.4.24.54, 3.4.24.6, 3.4.24.60, 3.4.24.61, 3.4.24.62, 3.4.24.63, 3.4.24.65, 3.4.24.66, 3.4.24.67, 3.4.24.69, 3.4.24.72, 3.4.24.73, 3.4.24.74, 3.4.24.78, 3.4.24.81, 3.4.24.83, 3.4.24.85, 3.4.25.1, 5.3.4.1 | MetaCyc_GJU8_355_MONOMER | -
MNXR61747_i | L-proline + a peptide ⇌ a L-prolyl peptide + H2O | intracellular | 3.4.11.5 | MetaCyc_GJU8_24_MONOMER | -
MNXR61739_i | H2O + a peptide ⇌ an L-amino acid + a peptide | intracellular | 3.4.11.1, 3.4.11.14, 3.4.11.16, 3.4.11.9, 3.4.16.5, 3.4.17.1, 3.4.17.18, 3.4.17.19 | MetaCyc_GJU8_518_MONOMER or MetaCyc_GJU8_626_MONOMER | -
MNXR61744_i | H2O + a protein with N-terminal methionine ⇌ L-methionine zwitterion + a peptide | intracellular | 3.4.11.18 | MetaCyc_GJU8_199_MONOMER | -
MNXR61474_i | thioredoxin + a protein-L-methionine-(R)-S-oxide ⇌ thioredoxin disulfide + H2O + L-methionine zwitterion | intracellular | 1.8.4.12 | MetaCyc_GJU8_724_MONOMER | -
MNXR63596_i | thioredoxin + a protein-L-methionine-(S)-S-oxide ⇌ thioredoxin disulfide + H2O + L-methionine zwitterion | intracellular | 1.8.4.11 | MetaCyc_GJU8_666_MONOMER | -
MNXR64198_i | thioredoxin ⇌ thioredoxin disulfide + 2 e(-) | intracellular | - | - | -
MNXR7457_i: 2'-Deoxyribonucleoside diphosphate:oxidized-thioredoxin 2'-oxidoreductase | thioredoxin + ribonucleoside diphosphate ⇌ thioredoxin disulfide + H2O + 2'-deoxyribonucleoside diphosphate | intracellular | 1.17.4.1 | MetaCyc_GJU8_345_MONOMER or MetaCyc_GJU8_347_MONOMER | -
MNXR19648_i | an AP(apurinic or apyrimidinic) site created by glycosylic bond cleavage ⇌ AP site removed from DNA | intracellular | 3.1.21.2 | MetaCyc_GJU8_351_MONOMER | -
MNXR23556_i | carbamoyl phosphate(2-) + L-canaline ⇌ O-ureidohomoserine + phosphate | intracellular | 2.1.3.- | MetaCyc_GJU8_328_MONOMER | -
MNXR24324_i | AMP + RNase II substrate with no poly-A tail ⇌ RNase II poly-A substrate mRNA | intracellular | 3.1.13.1 | MetaCyc_GJU8_294_MONOMER | -
MNXR62606_i | H2O + Asn-tRNA(Asn) ⇌ 2 H(+) + L-asparagine zwitterion + tRNA(Asn) | intracellular | 3.1.1.29 | MetaCyc_GJU8_234_MONOMER | -
MNXR61873_i | H2O + N-substituted aminoacyl-tRNA ⇌ an N-substituted amino acid + polynucleotide | intracellular | 3.1.1.29 | MetaCyc_GJU8_234_MONOMER | -
MNXR61838_i | ATP + double-stranded DNA ⇌ a negatively supercoiled DNA + ADP + phosphate | intracellular | 5.99.1.3 | MetaCyc_GJU8_3_MONOMER or MetaCyc_GJU8_4_MONOMER or MetaCyc_GJU8_133_MONOMER or MetaCyc_GJU8_134_MONOMER | -
MNXR20040_i | a negatively supercoiled DNA ⇌ a relaxed DNA | intracellular | 5.99.1.2 | MetaCyc_GJU8_133_MONOMER or MetaCyc_GJU8_134_MONOMER or MetaCyc_GJU8_274_MONOMER | -
RXN-14029 | a purine 2'-deoxyribonucleoside: + phosphate ⇌ purine nucleobase + 2-deoxy-alpha-D-ribose 1-phosphate(2-) | intracellular | - | MetaCyc_GJU8_65_MONOMER | -
MNXR37677_i | purine ribonucleoside + arsenate(2-) ⇌ ribose-1-arsenate + purine nucleobase | intracellular | 2.4.2.1 | MetaCyc_GJU8_65_MONOMER | -
MNXR37237_i | purine ribonucleoside + phosphate ⇌ alpha-D-ribose 1-phosphate(2-) + purine nucleobase | intracellular | 2.4.2.1 | MetaCyc_GJU8_65_MONOMER | -
MNXR24363_i | H2O + dCTP(3-) + an oxidized flavodoxin ⇌ a reduced flavodoxin + CTP(3-) | intracellular | - | - | -
MNXR24364_i | H2O + an oxidized flavodoxin + dUTP(3-) ⇌ UTP (3-) + a reduced flavodoxin | intracellular | - | - | -
MNXR24365_i | H2O + dATP + an oxidized flavodoxin ⇌ ATP + a reduced flavodoxin | intracellular | - | - | -
MNXR24366_i | H2O + dGTP(3-) + an oxidized flavodoxin ⇌ a reduced flavodoxin + GTP | intracellular | - | - | -
MNXR59119_i: ATP:protein phosphotransferase | ATP + protein polypeptide chain ⇌ a phosphoprotein + ADP | intracellular | 2.7.1.13, 2.7.11.1, 2.7.11.10, 2.7.11.11, 2.7.11.12, 2.7.11.13, 2.7.11.17, 2.7.11.21, 2.7.11.22, 2.7.11.24, 2.7.11.25, 2.7.11.30, 2.7.11.8, 2.7.11.9, 2.7.12.1, 2.7.12.2 | MetaCyc_GJU8_236_MONOMER or MetaCyc_GJU8_261_MONOMER | -
MNXR52112_i | succinate(2-) + a menaquinone ⇌ a menaquinol + fumarate(2-) | intracellular | 1.3.5.4 | - | -
BIOMASS_REACTION | glycine + L-tyrosine zwitterion + L-aspartate(1-) + L-lysinium(1+) + L-threonine zwitterion + L-isoleucine zwitterion + L-leucine zwitterion + L-valine zwitterion + L-argininium(1+) + L-asparagine zwitterion + glutamate(1-) + L-glutamine zwitterion + L-proline + L-histidine zwitterion + L-alanine zwitterion + L-serine + L-cysteine zwitterion + L-methionine zwitterion + L-phenylalanine + L-tryptophan zwitterion + AMP + GMP(3-) + CMP + UMP(2-) + dAMP + dGMP(2-) + dCMP(2-) + dTMP + glycogen + ATP → ADP + phosphate + biomass | biomass | - | - | -